One subsystem of Lactobacillus plantarum strain RI-165 (Tjmoutinho/Lactobacillus), a genome-scale metabolic model of Lactiplantibacillus plantarum: 3 reactions and 2 genes.
The model file names no subsystems; reactions are grouped by the subsystem or pathway that their identifiers have in BiGG, VMH, KEGG or MetaCyc, so a group may be only a fragment of its pathway.

1. rxn03366, EC 1.2.1.-
   H2O + NADP + 5-(2'-Formylethyl)-4,6-dihydroxypicolinate <-> NADPH + 2 H+ + 5-(2'-Carboxyethyl)-4,6-dihydroxypicolinate  (cytosol)
   Genes: 1590_._357_._peg_._1558

2. rxn03365, EC 1.2.1.-
   H2O + NAD + 5-(2'-Formylethyl)-4,6-dihydroxypicolinate <-> NADH + 2 H+ + 5-(2'-Carboxyethyl)-4,6-dihydroxypicolinate  (cytosol)
   Genes: 1590_._357_._peg_._1558

3. Indole-3-acetamide amidohydrolase, EC 3.5.1.4
   H2O + Indole-3-acetamide -> NH3 + Indoleacetate  (cytosol)
   Genes: 1590_._357_._peg_._2171

Genes: 1590_._357_._peg_._1558, 1590_._357_._peg_._2171

Subsystem: Tryptophan metabolism